One subsystem of Nostoc-punctiforme (paromita98/RECONSTRUCTION-OF-GENOME-SCALE-METABOLIC-MODEL), a genome-scale metabolic model of Nostoc punctiforme: 6 reactions and 1 gene.

1. GTP 7,8-8,9-dihydrolase, EC 3.5.4.16
   H2O + GTP -> 2 H+ + Formate + 7,8-Dihydroneopterin 3'-triphosphate  (cytosol)
   Genes: NC_010628_1_2093842_2093303
   KEGG R00424; MetaNetX MNXR100453

2. formamidopyrimidine nucleoside triphosphate amidohydrolase, EC 3.5.4.16
   H2O + Formamidopyrimidine nucleoside triphosphate <-> H+ + Formate + 2,5-Diaminopyrimidine nucleoside triphosphate  (cytosol)
   Genes: NC_010628_1_2093842_2093303
   MetaNetX MNXR105382

3. 2,5-Diaminopyrimidine nucleoside triphosphate mutase, EC 3.5.4.16
   2,5-Diaminopyrimidine nucleoside triphosphate <-> 2,5-Diamino-6-(5'-triphosphoryl-3',4'-trihydroxy-2'-oxopentyl)- amino-4-oxopyrimidine  (cytosol)
   Genes: NC_010628_1_2093842_2093303
   KEGG R05048; MetaNetX MNXR105383

4. 2-Amino-4-hydroxy-6-(erythro-1,2,3-trihydroxypropyl) dihydropteridine triphosphate hydrolase, EC 3.5.4.16
   2,5-Diamino-6-(5'-triphosphoryl-3',4'-trihydroxy-2'-oxopentyl)- amino-4-oxopyrimidine -> H2O + 7,8-Dihydroneopterin 3'-triphosphate  (cytosol)
   Genes: NC_010628_1_2093842_2093303
   KEGG R04639; MetaNetX MNXR105370

5. 2-amino-4-hydroxy-6-(erythro-1,2,3-trihydroxypropyl) dihydropteridine triphosphate lyase, EC 4.2.3.12, 4.6.1.10
   7,8-Dihydroneopterin 3'-triphosphate <-> Triphosphate + 6-Pyruvoyltetrahydropterin  (cytosol)
   MetaNetX MNXR103331

6. GTP 8,9-hydrolase, EC 3.5.4.16
   H2O + GTP -> H+ + Formamidopyrimidine nucleoside triphosphate  (cytosol)
   Genes: NC_010628_1_2093842_2093303
   MetaNetX MNXR105308

Subsystem: drosopterin and aurodrosopterin biosynthesis